Bordetella_SEED_model (SystemsBioinformatics/pub-data): Tyrosine metabolism
Organism: an organism or community that the file does not name
6 reactions and 5 genes.
The model file names no subsystems; reactions are grouped by the subsystem or pathway that their identifiers have in BiGG, VMH, KEGG or MetaCyc, so a group may be only a fragment of its pathway.

reaction | equation | compartment | EC | gene rule | PMID
R_rxn01825_c0: Homogentisate oxygen 1 2 oxidoreductase decyclizing | O2 + Homogentisate <-> H+ + 4-Maleylacetoacetate | cytosol_0 | 1.13.11.5 | BP3134 | -
R_rxn00529_c0: L tyrosine carboxy lyase tyramine forming | H+ + L-Tyrosine -> CO2 + Tyramine | cytosol_0 | 4.1.1.25, 4.1.1.28 | BP0215 | -
R_rxn01715_c0: Tyramine oxygen oxidoreductasedeaminatingflavin containing | H2O + O2 + Tyramine -> NH3 + H2O2 + 4-Hydroxyphenylacetaldehyde | cytosol_0 | 1.4.3.21, 1.4.3.4, 1.4.3.6 | BP2602 | -
R_rxn01499_c0: 3 4 Dihydroxy L phenylalanine carboxy lyase | H+ + L-Dopa <-> CO2 + Dopamine | cytosol_0 | 4.1.1.25, 4.1.1.28 | BP0215 | -
R_rxn02993_c0: 4 2 Aminoethyl 1 2 benzenediol oxygen oxidoreductasedeaminatingflavin containing | H2O + O2 + Dopamine <-> NH3 + H2O2 + Protocatechuatealdehyde | cytosol_0 | 1.4.3.21, 1.4.3.4, 1.4.3.6 | BP2602 | -
R_rxn03333_c0: 3 4 dihydroxyphenylethyleneglycol NAD plus oxidoreductase | NAD + 3,4-Dihydroxyphenylethyleneglycol <-> H+ + NADH + 3,4-Dihydroxymandelaldehyde | cytosol_0 | 1.1.1.1 | BP2820 or BP2601 | -